(8E,10E)-dodeca-8,10-dienol biosynthesis in an organism or community that the file does not name
Subsystem of metaCycRxns (SysBioChalmers/RAVEN), a genome-scale metabolic model of an organism or community that the file does not name. It holds 11 reactions.

- (8E,10E)-dodeca-8,10-dienoate + 2 NADPH + 3 H+ -> (8E,10E)-dodeca-8,10-dienol + 2 NADP + H2O. RXN-16543, no gene assigned. PMID 12871998, 20139627.
- ETF-Oxidized + Palmitoyl-CoA + H+ -> (2E)-Hexadecenoyl-CoA + ETF-Reduced. RXN-16540 (EC 1.3.8.9), no gene assigned.
- (2E)-Hexadecenoyl-CoA + H2O -> (S)-3-Hydroxyhexadecanoyl-CoA. (E)-hexadec-2-enoyl-CoA hydratase (EC 4.2.1.17), no gene assigned. PMID 4828315.
- (S)-3-Hydroxyhexadecanoyl-CoA + NAD <-> 3-Oxopalmitoyl-CoA + NADH + H+. (S)-3-hydroxypalmitoyl-CoA oxidoreductase (EC 1.1.1.211), no gene assigned. PMID 1550553.
- 3-Oxopalmitoyl-CoA + CoA -> Acetyl-CoA + Myristoyl-CoA. myristoyl-CoA:acetylCoA C-myristoyltransferase (EC 2.3.1.155), no gene assigned.
- ETF-Oxidized + H+ + Myristoyl-CoA -> (2E)-Tetradecenoyl-CoA + ETF-Reduced. RXN-14131 (EC 1.3.8.8), no gene assigned.
- (2E)-Tetradecenoyl-CoA + H2O -> (S)-3-hydroxytetradecanoyl-CoA. trans-tetradec-2-enoyl-CoA hydratase (EC 4.2.1.17), no gene assigned. PMID 1550553.
- (S)-3-hydroxytetradecanoyl-CoA + NAD -> 3-Oxotetradecanoyl-CoA + NADH + H+. RXN-12507, no gene assigned. PMID 1550553.
- CoA + 3-Oxotetradecanoyl-CoA -> Acetyl-CoA + Lauroyl-CoA. lauroyl-CoA acetyl-CoA acyltransferase (EC 2.3.1.16), no gene assigned. PMID 1550553.
- 2 FERROCYTOCHROME-B5 + Lauroyl-CoA + O2 + 2 H+ -> (9E)-dodecenoyl-CoA + 2 Cytochromes-B-Oxidized + 2 H2O. RXN-16541, no gene assigned. PMID 24276140.
- (9E)-dodecenoyl-CoA + 2 FERROCYTOCHROME-B5 + O2 + 2 H+ -> (8E,10E)-dodeca-8,10-dienoyl-CoA + 2 Cytochromes-B-Oxidized + 2 H2O. RXN-16542, no gene assigned. PMID 24276140.